Citrate cycle (TCA cycle) in Enterobacter cloacae subsp. cloacae (strain ATCC 13047 / DSM 30054 / NBRC 13535 / NCDC 279-56)
Subsystem of Path2Models BMID000000140774, a genome-scale metabolic model of Enterobacter cloacae subsp. cloacae (strain ATCC 13047 / DSM 30054 / NBRC 13535 / NCDC 279-56). It holds 25 reactions and 40 genes.
The model assigns no subsystems; reactions are grouped by the KEGG pathway of their KEGG reaction, so a group may be only a fragment of its pathway. Arrows are two-way because the pipeline did not curate directions.

reaction | equation | compartment | EC | gene rule | PMID
MNXR5404_i: oxalosuccinate carboxy-lyase (2-oxoglutarate-forming) | H(+) + oxalatosuccinate(3-) <-> CO(2) + 2-oxoglutarate | intracellular | 1.1.1.41, 1.1.1.42, 4.1.1.- | ECL_02498 | -
MNXR59171_i: R00621 | 2 H(+) + 2-oxoglutarate + Thiamine diphosphate <-> CO(2) + 3-Carboxy-1-hydroxypropyl-ThPP | intracellular | 1.2.4.2 | ECL_03007 or ECL_00915 or ECL_03005 | -
MNXR59473_i: R03316 | [Dihydrolipoyllysine-residue succinyltransferase] S-succinyldihydrolipoyllysine + Thiamine diphosphate <-> 3-Carboxy-1-hydroxypropyl-ThPP + Enzyme N6-(lipoyl)lysine | intracellular | 1.2.4.2 | ECL_03007 or ECL_00915 or ECL_03005 | -
MNXR59470_i: R03270 | H(+) + [Dihydrolipoyllysine-residue acetyltransferase] S-acetyldihydrolipoyllysine + Thiamine diphosphate <-> 2-Hydroxyethyl-ThPP + Enzyme N6-(lipoyl)lysine | intracellular | 1.2.4.1 | ECL_00913 or ECL_00914 or ECL_00915 | -
MNXR59103_i: pyruvate:thiamin diphosphate acetaldehydetransferase (decarboxylating) | H(+) + H(+) + pyruvate + Thiamine diphosphate <-> CO(2) + 2-Hydroxyethyl-ThPP | intracellular | 1.2.4.1, 2.2.1.6, 4.1.1.1 | ECL_00913 or ECL_00034 or ECL_00035 or ECL_00874 or ECL_00875 or ECL_03126 or ECL_05013 or ECL_05014 or ECL_00914 or ECL_00915 | -
MNXR4383_i: ATP:oxaloacetate carboxy-lyase (transphosphorylating;phosphoenolpyruvate-forming) | CO(2) + ADP + phosphoenolpyruvate <-> ATP + oxaloacetate | intracellular | 4.1.1.49 | ECL_04766 or ECL_05032 | -
MNXR1298_i: acetyl-CoA:oxaloacetate C-acetyltransferase (thioester-hydrolysing) | H2O + acetyl-CoA(4-) + oxaloacetate <-> H(+) + CoA + citrate | intracellular | 2.3.3.1, 2.3.3.3, 4.1.3.7 | ECL_03012 or ECL_04295 or ECL_04296 or ECL_04297 | -
MNXR443_i: citrate hydro-lyase (cis-aconitate-forming) | H2O + cis-aconitate(3-) <-> citrate | intracellular | 4.2.1.3, 4.2.1.4 | ECL_00918 or ECL_01743 | -
MNXR389_i: acetyl-CoA:oxaloacetate C-acetyltransferase [(pro-S)-carboxymethyl-forming, ADP-phosphorylating] | CoA + citrate + ATP <-> acetyl-CoA(4-) + oxaloacetate + ADP + phosphate | intracellular | 2.3.3.8, 4.1.3.6 | ECL_03012 or ECL_04295 or ECL_04296 or ECL_04297 | -
MNXR15075_i: acetyl-CoA:enzyme N6-(dihydrolipoyl)lysine S-acetyltransferase | dihydrolipoylprotein + acetyl-CoA(4-) <-> CoA + [Dihydrolipoyllysine-residue acetyltransferase] S-acetyldihydrolipoyllysine | intracellular | 2.3.1.12 | ECL_00914 or ECL_00913 or ECL_00915 | -
MNXR56605_i: pyruvate:ferredoxin 2-oxidoreductase (CoA-acetylating) | H(+) + CO(2) + reduced ferredoxin + acetyl-CoA(4-) <-> CoA + oxidized ferredoxin + pyruvate | intracellular | 1.2.7.-, 1.2.7.1 | ECL_00913 or ECL_00914 or ECL_00915 or ECL_02750 or ECL_02896 or ECL_04508 or ECL_01839 | -
MNXR3972_i: 2-oxoglutarate:ferredoxin oxidoreductase (decarboxylating) | 2 H(+) + CO(2) + 2 reduced ferredoxin + succinyl-CoA(5-) <-> CoA + 2 oxidized ferredoxin + 2-oxoglutarate | intracellular | 1.2.7.3 | ECL_00915 or ECL_03005 or ECL_03007 | -
MNXR31728_i: Isocitrate:NAD+ oxidoreductase (decarboxylating) | NAD(+) + isocitrate(3-) <-> NADH(2-) + CO(2) + 2-oxoglutarate | intracellular | 1.1.1.286, 1.1.1.41 | ECL_02498 | -
MNXR55831_i: GTP:oxaloacetate carboxy-lyase (adding GTP;phosphoenolpyruvate-forming) | H(+) + oxaloacetate + GTP <-> CO(2) + GDP(2-) + phosphoenolpyruvate | intracellular | 4.1.1.32 | ECL_04766 or ECL_05032 | -
MNXR57656_i: ITP:oxaloacetate carboxy-lyase (adding ITP; phosphoenolpyruvate-forming) | H(+) + CO(2) + phosphoenolpyruvate + IDP <-> ITP(3-) + oxaloacetate | intracellular | 4.1.1.32, 4.1.1.49 | ECL_04766 or ECL_05032 | -
MNXR59181_i: Succinate:CoA ligase (IDP-forming) | H(+) + phosphate + IDP + succinyl-CoA(5-) <-> CoA + succinate(2-) + ITP(3-) | intracellular | 6.2.1.4 | ECL_03003 or ECL_03004 | -
MNXR4958_i: Succinate:CoA ligase (ADP-forming) | ADP + phosphate + succinyl-CoA(5-) <-> CoA + succinate(2-) + ATP | intracellular | 6.2.1.4, 6.2.1.5 | ECL_03003 or ECL_03004 | -
MNXR55927_i: Succinate:CoA ligase (GDP-forming) | H(+) + CoA + succinate(2-) + GTP <-> GDP(2-) + phosphate + succinyl-CoA(5-) | intracellular | 6.2.1.4 | ECL_03003 or ECL_03004 | -
MNXR15076_i: succinyl-CoA:enzyme N6-(dihydrolipoyl)lysine S-succinyltransferase | dihydrolipoylprotein + succinyl-CoA(5-) <-> CoA + [Dihydrolipoyllysine-residue succinyltransferase] S-succinyldihydrolipoyllysine | intracellular | 2.3.1.61 | ECL_03005 or ECL_00915 or ECL_03007 | -
MNXR35686_i: Succinate:ubiquinone oxidoreductase | succinate(2-) + Ubiquinone <-> Ubiquinol + fumarate(2-) | intracellular | 1.3.5.1 | ECL_00555 or ECL_00556 or ECL_00557 or ECL_00558 or ECL_03008 or ECL_03009 or ECL_03010 or ECL_03011 or ECL_03250 | -
MNXR2338_i: (S)-malate hydro-lyase (fumarate-forming) | H2O + fumarate(2-) <-> (S)-malate | intracellular | 4.2.1.2 | ECL_02273 or ECL_02274 or ECL_03252 | -
MNXR3464_i: (S)-malate:NAD+ oxidoreductase | H(+) + NADH(2-) + oxaloacetate <-> NAD(+) + (S)-malate | intracellular | 1.1.1.299, 1.1.1.37, 1.1.1.38 | ECL_04617 | -
MNXR60456_i: enzyme N6-(dihydrolipoyl)lysine:NAD+ oxidoreductase | H(+) + NADH(2-) + Enzyme N6-(lipoyl)lysine <-> dihydrolipoylprotein + NAD(+) | intracellular | 1.8.1.4 | ECL_00915 or ECL_03005 or ECL_03007 or ECL_00913 or ECL_00914 | -
MNXR35657_i: Isocitrate:NADP+ oxidoreductase | H(+) + oxalatosuccinate(3-) + NADPH <-> NADP(+) + isocitrate(3-) | intracellular | 1.1.1.42 | ECL_02498 | -
MNXR30609_i: isocitrate hydro-lyase (cis-aconitate-forming) | H2O + cis-aconitate(3-) <-> isocitrate(3-) | intracellular | 4.2.1.3 | ECL_00918 or ECL_01743 | -

Genes: ECL_00913, ECL_00034, ECL_00035, ECL_00874, ECL_00875, ECL_03126, ECL_05013, ECL_05014, ECL_00914, ECL_00915, ECL_03005, ECL_03007, ECL_04766, ECL_05032, ECL_03003, ECL_03004, ECL_02498, ECL_02273, ECL_02274, ECL_03252, ECL_00918, ECL_01743, ECL_03012, ECL_04295, ECL_04296, ECL_04297, ECL_04617, ECL_02750, ECL_02896, ECL_04508, ECL_01839, ECL_00555, ECL_00556, ECL_00557, ECL_00558, ECL_03008, ECL_03009, ECL_03010, ECL_03011, ECL_03250